# Nitrogen cycle - Colwellia sp. Arc7-D
KEGG pathway cola01310
Organism: Colwellia sp. Arc7-D (Prokaryotes > Bacteria > other Gammaproteobacteria > Colwellia)
The steps and any description are KEGG's general ones. This genome's genes are matched to them by orthology.
Only part of this genome's gene assignments is listed here.
Class: Pathway map

This map is essentially the same as map00910 Nitrogen metabolism, but an emphasis here is how chemical compounds are transformed as a biogeochemical cycle and how different microorganisms are involved in specific transformation processes represented by KEGG module M numbers. They include: nitrogen fixation of converting atmospheric nitrogen to ammonia by diazotrophs, such as Rhizobium and Klebsiella, nitrification or oxidation of ammonia to nitrite and nitrate by denitrifying bacteria, such as Nitrosospira, denitrification or reduction of nitrate ultimately to molecular nitrogen by denitrifying bacteria, such as Pseudomonas, dissimilatory nitrate reduction from nitrate to ammonia by many bacteria including Enterobacteria, and annamox or anaerobic ammonium oxidation for conversion of nitrite and ammonium ion directly to molecular nitrogen by certain Planctomycetota. In the nitrogen cycle, eukaryotes are involved only in the energy-consuming assimilatory nitrate reduction. More details of organism groups responsible for each transformation step can be viewed from Taxonomy mapping.

Reactions
- Nitrite => Ammonia. Ammonia + 3 NAD+ + 2 H2O <=> Nitrite + 3 NADH + 3 H+ (R00787, EC 1.7.1.15). Catalysed by nitrite reductase (NADH) small subunit: nirD (DBO93_14810).

Modules complete in this genome
- Dissimilatory nitrate reduction, nitrate => ammonia (M00530)
